Pathway: Metabolic pathways - Pirellulimonas nuda (part 5 of 7)
KEGG pathway pnd01100
Organism: Pirellulimonas nuda (Prokaryotes > Bacteria > Planctomycetota > Pirellulimonas)
Projected from a reference pathway through KEGG orthologs, so not all of it need apply to this organism.

## Further reactions
  2-Methoxy-6-all-trans-polyprenyl-1,4-benzoquinol <=> 5-Methoxy-2-methyl-3-(all-trans-polyprenyl)benzene-1,4-diol. S-Adenosyl-L-methionine + 2-Methoxy-6-all-trans-polyprenyl-1,4-benzoquinol <=> S-Adenosyl-L-homocysteine + 5-Methoxy-2-methyl-3-(all-trans-polyprenyl)benzene-1,4-diol (R09737, EC 2.1.1.201). Catalysed by demethylmenaquinone methyltransferase / 2-methoxy-6-polyprenyl-1,4-benzoquinol methylase: ubiE_4.
  Xylitol <=> D-Xylulose. Xylitol + NAD+ <=> D-Xylulose + NADH + H+ (R01896, EC 1.1.1.14). Catalysed by L-iditol 2-dehydrogenase: gutB (Pla175_15760).
  D-Xylulose <=> D-Xylulose 5-phosphate. ATP + D-Xylulose <=> ADP + D-Xylulose 5-phosphate (R01639, EC 2.7.1.17). Catalysed by xylulokinase: xylB (Pla175_35670).
  N-Succinyl-2-L-amino-6-oxoheptanedioate <=> N-Succinyl-LL-2,6-diaminoheptanedioate. N-Succinyl-LL-2,6-diaminoheptanedioate + 2-Oxoglutarate <=> N-Succinyl-2-L-amino-6-oxoheptanedioate + L-Glutamate (R04475, EC 2.6.1.17). Catalysed by acetylornithine/N-succinyldiaminopimelate aminotransferase: argD.
  Cob(II)yrinate a,c diamide <=> Adenosyl cobyrinate a,c diamide. 2 ATP + 2 Cob(II)yrinate a,c diamide + [Reduced NADPH---hemoprotein reductase] <=> 2 Triphosphate + 2 Adenosyl cobyrinate a,c diamide + [Oxidized NADPH---hemoprotein reductase] (R12184, EC 2.5.1.17). Catalysed by cob(I)alamin adenosyltransferase: yvqK (Pla175_03690).
  trans-Cinnamate <=> cis-3-(3-Carboxyethenyl)-3,5-cyclohexadiene-1,2-diol. trans-Cinnamate + Oxygen + NADH + H+ <=> cis-3-(3-Carboxyethenyl)-3,5-cyclohexadiene-1,2-diol + NAD+ (R06783, EC 1.14.12.19). Catalysed by 3-phenylpropionate/trans-cinnamate dioxygenase ferredoxin component: nagAb_2 (Pla175_21320).
  (GlcA)2 (GlcN)1 (GlcNAc)1 (LIdoA)1 (S)4 <=> (GlcA)2 (GlcN)1 (GlcNAc)1 (LIdoA)1 (S)3. G13034 + H2O <=> G13035 + Sulfate (R07812, EC 3.1.6.13). Catalysed by iduronate 2-sulfatase: betC_3 (Pla175_08790), betC_7 (Pla175_16280), Pla175_17960, betC_9 (Pla175_22610), Pla175_23090, betC_16 (Pla175_29660), betC_17 (Pla175_30230), betC_18 (Pla175_30620), betC_19 (Pla175_34340), betC_21 (Pla175_43580), Pla175_44060.
  (GlcA)2 (GlcN)1 (GlcNAc)1 (S)3 <=> (GlcA)2 (GlcN)1 (GlcNAc)1 (S)2. G13036 + H2O <=> G13037 + Sulfate (R07814, EC 3.10.1.1). Catalysed by N-sulfoglucosamine sulfohydrolase: Pla175_11100, Pla175_13520, Pla175_42150, Pla175_43350, Pla175_43950, Pla175_49020.
  Phenylacetic acid <=> Phenylacetyl-CoA. ATP + Phenylacetic acid + CoA <=> AMP + Diphosphate + Phenylacetyl-CoA (R02539, EC 6.2.1.30). Catalysed by phenylacetate-CoA ligase: Pla175_51190.
  5-Carboxy-2-pentenoyl-CoA <=> (3S)-3-Hydroxyadipyl-CoA. 5-Carboxy-2-pentenoyl-CoA + H2O <=> (3S)-3-Hydroxyadipyl-CoA (R06942, EC 4.2.1.17). Catalysed by 3-hydroxyacyl-CoA dehydrogenase / enoyl-CoA hydratase / 3-hydroxybutyryl-CoA epimerase / enoyl-CoA isomerase: fadB.
  (3S)-3-Hydroxyadipyl-CoA <=> 3-Oxoadipyl-CoA. (3S)-3-Hydroxyadipyl-CoA + NAD+ <=> 3-Oxoadipyl-CoA + NADH + H+ (R06941, EC 1.1.1.35). Catalysed by 3-hydroxyacyl-CoA dehydrogenase / enoyl-CoA hydratase / 3-hydroxybutyryl-CoA epimerase / enoyl-CoA isomerase: fadB.
  3-Oxoadipyl-CoA <=> Succinyl-CoA. Succinyl-CoA + Acetyl-CoA <=> CoA + 3-Oxoadipyl-CoA (R00829, EC 2.3.1.16). Catalysed by acetyl-CoA acyltransferase: fadA.
  Glycine <=> Iminoglycine. Glycine + Oxygen <=> Iminoglycine + Hydrogen peroxide (R07463, EC 1.4.3.19). Catalysed by glycine oxidase: hcnC (Pla175_19720).
  (Z)-But-2-ene-1,2,3-tricarboxylate <=> (2S,3R)-3-Hydroxybutane-1,2,3-tricarboxylate. (2S,3R)-3-Hydroxybutane-1,2,3-tricarboxylate <=> (Z)-But-2-ene-1,2,3-tricarboxylate + H2O (R04425, EC 4.2.1.99). Catalysed by aconitate hydratase A / 2-methylisocitrate dehydratase: acn.
  GDP-mannose <=> GDP-L-galactose (R00889, EC 5.1.3.18). Catalysed by GDP-D-mannose 3', 5'-epimerase: chmD (Pla175_49290).
  L-Galactose <=> L-Galactono-1,4-lactone. L-Galactose + NAD+ <=> L-Galactono-1,4-lactone + NADH + H+ (R07675, EC 1.1.1.122). Catalysed by D-threo-aldose 1-dehydrogenase: pld1 (Pla175_32090).
  Oxaloacetate <=> L-Aspartate. L-Aspartate + 2-Oxoglutarate <=> Oxaloacetate + L-Glutamate (R00355, EC 2.6.1.1). Catalysed by aspartate aminotransferase: aspC.
  CO2 <=> Formylmethanofuran. Formylmethanofuran + 2 Oxidized ferredoxin + H2O <=> Methanofuran + 2 Reduced ferredoxin + CO2 + 2 H+ (R03015, EC 1.2.7.12). Catalysed by formylmethanofuran dehydrogenase subunit A: fhcA (Pla175_10860); formylmethanofuran dehydrogenase subunit B: fhcB (Pla175_10990); formylmethanofuran dehydrogenase subunit C: fhcC (Pla175_02540).
  Formylmethanofuran <=> 5-Formyl-5,6,7,8-tetrahydromethanopterin. Formylmethanofuran + 5,6,7,8-Tetrahydromethanopterin <=> Methanofuran + 5-Formyl-5,6,7,8-tetrahydromethanopterin (R03390, EC 2.3.1.101). Catalysed by formylmethanofuran--tetrahydromethanopterin N-formyltransferase: fhcD (Pla175_42740).
  5-Formyl-5,6,7,8-tetrahydromethanopterin <=> 5,10-Methenyltetrahydromethanopterin. 5,10-Methenyltetrahydromethanopterin + H2O <=> 5-Formyl-5,6,7,8-tetrahydromethanopterin + H+ (R03464, EC 3.5.4.27). Catalysed by methenyltetrahydromethanopterin cyclohydrolase: mch (Pla175_40180).
  Anthraniloyl-CoA <=> 2-Methylquinolin-4-ol. Anthraniloyl-CoA + 2 Malonyl-CoA <=> 2-Methylquinolin-4-ol + 3 CO2 + 3 CoA (R12049, EC 2.3.1.-). Catalysed by acyl carrier protein: acpP_1 (Pla175_09060), acpP_2 (Pla175_39470), acpP_3 (Pla175_48390).
  Indoleglycerol phosphate <=> Indole. Indoleglycerol phosphate <=> Indole + D-Glyceraldehyde 3-phosphate (R02340, EC 4.2.1.20). Catalysed by tryptophan synthase alpha chain: trpA; tryptophan synthase beta chain: trpB.
  Nitric oxide <=> Nitrous oxide. 2 Nitric oxide + 2 Ferrocytochrome c + 2 H+ <=> Nitrous oxide + 2 Ferricytochrome c + H2O (R00294, EC 1.7.2.5). Catalysed by nitric oxide reductase subunit B: norB (Pla175_31450).
  Acetate <=> Acetyl-CoA. ATP + Acetate + CoA <=> AMP + Diphosphate + Acetyl-CoA (R00235, EC 6.2.1.1). Catalysed by acetyl-CoA synthetase: acsA (Pla175_45780).
  L-Gulonate <=> L-Gulono-1,4-lactone. L-Gulono-1,4-lactone + H2O <=> L-Gulonate (R02933, EC 3.1.1.17). Catalysed by gluconolactonase: gnl (Pla175_10820).
  5,10-Methylenetetrahydrofolate <=> 5-Methyltetrahydrofolate. 5-Methyltetrahydrofolate + NAD+ <=> 5,10-Methylenetetrahydrofolate + NADH + H+ (R07168, EC 1.5.1.54). Catalysed by methylenetetrahydrofolate reductase (NADH): metF (Pla175_02440).
  D-Galactonate <=> 2-Dehydro-3-deoxy-D-galactonate. D-Galactonate <=> 2-Dehydro-3-deoxy-D-galactonate + H2O (R03033, EC 4.2.1.6). Catalysed by galactonate dehydratase: dgoD (Pla175_40930).
  O-Phospho-L-serine <=> N-[(2S)-2-Amino-2-carboxyethyl]-L-glutamate. O-Phospho-L-serine + L-Glutamate <=> N-[(2S)-2-Amino-2-carboxyethyl]-L-glutamate + Orthophosphate (R11705, EC 2.5.1.140). Catalysed by N-(2-amino-2-carboxyethyl)-L-glutamate synthase: sbnA (Pla175_29460).
  Thiamin monophosphate <=> Thiamine. Thiamin monophosphate + H2O <=> Thiamine + Orthophosphate (R02135, EC 3.1.3.100). Catalysed by ribosome biogenesis GTPase / thiamine phosphate phosphatase: rsgA (Pla175_39520).
  2-trans,6-trans-Farnesal <=> Farnesoic acid. 2-trans,6-trans-Farnesal + NAD+ + H2O <=> Farnesoic acid + NADH + H+ (R08146, EC 1.2.1.3). Catalysed by aldehyde dehydrogenase (NAD+): puuC.
  (S)-Malate <=> Glyoxylate. (S)-Malate + CoA <=> Acetyl-CoA + H2O + Glyoxylate (R00472, EC 2.3.3.9). Catalysed by malate synthase: glcB_1 (Pla175_19040), glcB_2 (Pla175_19290).
  Starch <=> Maltodextrin. Starch + n H2O <=> (n+1) Maltodextrin (R11261, EC 3.2.1.68). Catalysed by isoamylase: glgX (Pla175_39280).
  (Gal)2 (GlcNAc)2 (S)3 <=> (Gal)2 (GlcNAc)2 (S)2. G01945 + H2O <=> G01977 + Sulfate (R07806, EC 3.1.6.4). Catalysed by N-acetylgalactosamine-6-sulfatase: atsA_36 (Pla175_22360).
  L-Cystathionine <=> L-Cysteine. L-Cystathionine + H2O <=> L-Cysteine + Ammonia + 2-Oxobutanoate (R01001, EC 4.4.1.1). Catalysed by cystathionine gamma-lyase: metC (Pla175_41500).
  7,8-Dihydroneopterin 3'-triphosphate <=> 6-Pyruvoyltetrahydropterin. 7,8-Dihydroneopterin 3'-triphosphate <=> 6-Pyruvoyltetrahydropterin + Triphosphate (R04286, EC 4.2.3.12). Catalysed by 6-pyruvoyltetrahydropterin/6-carboxytetrahydropterin synthase: Pla175_20510, Pla175_51950.
  UDP-N-acetyl-3-(1-carboxyvinyl)-D-glucosamine <=> UDP-N-acetylmuramate. UDP-N-acetylmuramate + NAD+ <=> UDP-N-acetyl-3-(1-carboxyvinyl)-D-glucosamine + NADH + H+ (R03191, EC 1.3.1.98). Catalysed by UDP-N-acetylmuramate dehydrogenase: murB (Pla175_34540).
  UDP-N-acetyl-3-(1-carboxyvinyl)-D-glucosamine <=> UDP-N-acetylmuramate. UDP-N-acetylmuramate + NADP+ <=> UDP-N-acetyl-3-(1-carboxyvinyl)-D-glucosamine + NADPH + H+ (R03192, EC 1.3.1.98). Catalysed by UDP-N-acetylmuramate dehydrogenase: murB.
  (2R)-O-Phospho-3-sulfolactate <=> (2R)-3-Sulfolactate. (2R)-O-Phospho-3-sulfolactate + H2O <=> (2R)-3-Sulfolactate + Orthophosphate (R05789, EC 3.1.3.71). Catalysed by 2-phosphosulfolactate phosphatase: comB (Pla175_14980).
  (2R)-3-Sulfolactate <=> 3-Sulfopyruvate. (2R)-3-Sulfolactate + NAD+ <=> 3-Sulfopyruvate + NADH + H+ (R07136, EC 1.1.1.37). Catalysed by malate dehydrogenase: mdh.
  L-Tyrosine <=> 3-(4-Hydroxyphenyl)pyruvate. L-Tyrosine + 2-Oxoglutarate <=> 3-(4-Hydroxyphenyl)pyruvate + L-Glutamate (R00734, EC 2.6.1.1, 2.6.1.9). Catalysed by aspartate aminotransferase: aspC; histidinol-phosphate aminotransferase: hisC.
  3-Oxopropanoate <=> Acetyl-CoA. 3-Oxopropanoate + CoA + NAD+ <=> Acetyl-CoA + CO2 + NADH + H+ (R00705, EC 1.2.1.18, 1.2.1.27). Catalysed by malonate-semialdehyde dehydrogenase (acetylating) / methylmalonate-semialdehyde dehydrogenase: iolA (Pla175_14250).
  3-Oxopropanoate <=> Acetyl-CoA. 3-Oxopropanoate + CoA + NADP+ <=> Acetyl-CoA + CO2 + NADPH + H+ (R00706, EC 1.2.1.18). Catalysed by malonate-semialdehyde dehydrogenase (acetylating) / methylmalonate-semialdehyde dehydrogenase: iolA.
  O-Phospho-L-homoserine <=> L-Threonine. O-Phospho-L-homoserine + H2O <=> L-Threonine + Orthophosphate (R01466, EC 4.2.3.1). Catalysed by threonine synthase: thrC (Pla175_11370).
  L-Ribulose 5-phosphate <=> D-Xylulose 5-phosphate (R05850, EC 5.1.3.4). Catalysed by L-ribulose-5-phosphate 4-epimerase: araD (Pla175_04100).
  (GalNAc)2 (GlcA)1 (LIdoA)1 (S)3 <=> (GalNAc)2 (GlcA)1 (LIdoA)1 (S)2. G13041 + H2O <=> G13042 + Sulfate (R07821, EC 3.1.6.13). Catalysed by iduronate 2-sulfatase: betC_3, betC_7, Pla175_17960, betC_9, Pla175_23090, betC_16, betC_17, betC_18, betC_19, betC_21, Pla175_44060.
  3-Aminopropanal <=> beta-Alanine. 3-Aminopropanal + NAD+ + H2O <=> beta-Alanine + NADH + H+ (R00904, EC 1.2.1.3). Catalysed by aldehyde dehydrogenase (NAD+): puuC.
  8-Amino-7-(carboxyamino)nonanoate <=> Dethiobiotin. 8-Amino-7-(carboxyamino)nonanoate + ATP <=> Dethiobiotin + ADP + Orthophosphate (R12934, EC 6.3.3.3). Catalysed by dethiobiotin synthetase: bioD1.
  D-Glucose 1-phosphate <=> CDP-glucose. CTP + D-Glucose 1-phosphate <=> Diphosphate + CDP-glucose (R00956, EC 2.7.7.33). Catalysed by glucose-1-phosphate cytidylyltransferase: rfbF (Pla175_27150).
  L-Histidine <=> Hercynine. L-Histidine + 3 S-Adenosyl-L-methionine + H+ <=> Hercynine + 3 S-Adenosyl-L-homocysteine (R01169, EC 2.1.1.44). Catalysed by L-histidine Nalpha-methyltransferase: egtD (Pla175_44950).
  UDP-N-acetyl-2-amino-2-deoxy-D-glucuronate <=> UDP-2-acetamido-2-deoxy-alpha-D-ribo-hex-3-uluronate. UDP-N-acetyl-2-amino-2-deoxy-D-glucuronate + NAD+ <=> UDP-2-acetamido-2-deoxy-alpha-D-ribo-hex-3-uluronate + NADH + H+ (R10140, EC 1.1.1.335). Catalysed by UDP-N-acetyl-2-amino-2-deoxyglucuronate dehydrogenase: ycjS (Pla175_16240).
  Decaprenol phosphate + UDP-N-acetyl-D-glucosamine <=> GlcNAc-pyrophosphoryldecaprenol. UDP-N-acetyl-D-glucosamine + Decaprenol phosphate <=> UMP + GlcNAc-pyrophosphoryldecaprenol (R12075, EC 2.7.8.35). Catalysed by UDP-GlcNAc:undecaprenyl-phosphate/decaprenyl-phosphate GlcNAc-1-phosphate transferase: Pla175_49320.
  N-Acetyl-alpha-D-galactosamine 1-phosphate <=> UDP-N-acetyl-D-galactosamine. UTP + N-Acetyl-alpha-D-galactosamine 1-phosphate <=> Diphosphate + UDP-N-acetyl-D-galactosamine (R10183, EC 2.7.7.83). Catalysed by UDP-N-acetylglucosamine/UDP-N-acetylgalactosamine diphosphorylase: Pla175_12270.
  1D-myo-Inositol 3-phosphate <=> myo-Inositol. 1D-myo-Inositol 3-phosphate + H2O <=> myo-Inositol + Orthophosphate (R01187, EC 3.1.3.25). Catalysed by myo-inositol-1(or 4)-monophosphatase: suhB_2 (Pla175_45010), suhB_3 (Pla175_49830).
  L-Arginine <=> Agmatine. L-Arginine <=> Agmatine + CO2 (R00566, EC 4.1.1.19). Catalysed by arginine decarboxylase: speA (Pla175_48100).
  N4-Acetylaminobutanal <=> 4-Acetamidobutanoate. N4-Acetylaminobutanal + NAD+ + H2O <=> 4-Acetamidobutanoate + NADH + H+ (R05050, EC 1.2.1.3). Catalysed by aldehyde dehydrogenase (NAD+): puuC.
  D-Galacturonate <=> L-Galactonate. L-Galactonate + NADP+ <=> D-Galacturonate + NADPH + H+ (R07676, EC 1.1.1.-). Catalysed by D-galacturonate reductase: ydgJ_1 (Pla175_31750), ydgJ_2 (Pla175_31780), ydgJ_3 (Pla175_38490).
  D-Galacturonate <=> L-Galactonate. L-Galactonate + NAD+ <=> D-Galacturonate + NADH + H+ (R10565, EC 1.1.1.-). Catalysed by D-galacturonate reductase: ydgJ_1, ydgJ_2, ydgJ_3.
  1-Acyl-sn-glycerol 3-phosphate <=> Phosphatidate. Phosphatidate + CoA <=> 1-Acyl-sn-glycerol 3-phosphate + Acyl-CoA (R02241, EC 2.3.1.51). Catalysed by 1-acyl-sn-glycerol-3-phosphate acyltransferase: plsC (Pla175_46120).
  (S)-1-Pyrroline-5-carboxylate <=> L-Proline. L-Proline + NAD+ <=> (S)-1-Pyrroline-5-carboxylate + NADH + H+ (R01248, EC 1.5.1.2). Catalysed by pyrroline-5-carboxylate reductase: proC.
  4-Amino-5-hydroxymethyl-2-methylpyrimidine diphosphate + 4-Methyl-5-(2-phosphooxyethyl)thiazole <=> Thiamin monophosphate. 4-Amino-5-hydroxymethyl-2-methylpyrimidine diphosphate + 4-Methyl-5-(2-phosphooxyethyl)thiazole <=> Diphosphate + Thiamin monophosphate (R03223, EC 2.5.1.3). Catalysed by thiamine-phosphate pyrophosphorylase: thiE.
  1,6-Anhydro-N-acetyl-beta-muramate <=> N-Acetylmuramic acid 6-phosphate. ATP + 1,6-Anhydro-N-acetyl-beta-muramate + H2O <=> ADP + N-Acetylmuramic acid 6-phosphate (R12755, EC 2.7.1.170). Catalysed by anhydro-N-acetylmuramic acid kinase: anmK (Pla175_18770).
  L-Glutamate <=> 4-Aminobutanoate. L-Glutamate <=> 4-Aminobutanoate + CO2 (R00261, EC 4.1.1.15). Catalysed by glutamate decarboxylase: gadB.
  alpha-D-Glucose 6-phosphate <=> D-Glucose 1-phosphate. D-Glucose 1-phosphate <=> alpha-D-Glucose 6-phosphate (R00959, EC 5.4.2.2). Catalysed by phosphoglucomutase: pgcA.
  Pectin <=> Pectate. Pectin + n H2O <=> n Methanol + Pectate (R02362, EC 3.1.1.11). Catalysed by pectinesterase: pemA (Pla175_01640).
  Phosphatidate <=> CDP-diacylglycerol. CTP + Phosphatidate <=> Diphosphate + CDP-diacylglycerol (R01799, EC 2.7.7.41). Catalysed by phosphatidate cytidylyltransferase: cdsA_1 (Pla175_03810), cdsA_2 (Pla175_08000).
  Fe-coproporphyrin III <=> Heme. Fe-coproporphyrin III + 2 S-Adenosyl-L-methionine <=> Heme + 2 CO2 + 2 5'-Deoxyadenosine + 2 L-Methionine (R12002, EC 1.3.98.6). Catalysed by AdoMet-dependent heme synthase: albA_2 (Pla175_32010).
  L-Arogenate <=> L-Phenylalanine. L-Arogenate <=> L-Phenylalanine + H2O + CO2 (R00691, EC 4.2.1.51). Catalysed by chorismate mutase / prephenate dehydratase: pheA.
  UDP-glucuronate <=> UDP-D-xylose. UDP-glucuronate <=> UDP-D-xylose + CO2 (R01384, EC 4.1.1.35). Catalysed by UDP-glucuronate decarboxylase: Pla175_05950.
  gamma-L-Glutamyl-L-cysteine <=> Glutathione. ATP + gamma-L-Glutamyl-L-cysteine + Glycine <=> ADP + Orthophosphate + Glutathione (R00497, EC 6.3.2.3). Catalysed by glutathione synthase: gshB (Pla175_30700).
  Thiosulfate <=> Tetrathionate. 2 Thiosulfate + 2 Ferricytochrome c <=> Tetrathionate + 2 Ferrocytochrome c (R00029, EC 1.8.2.2). Catalysed by thiosulfate dehydrogenase: Pla175_05600.
  GDP-4-dehydro-6-deoxy-D-mannose <=> GDP-L-fucose. GDP-L-fucose + NADP+ <=> GDP-4-dehydro-6-deoxy-D-mannose + NADPH + H+ (R05692, EC 1.1.1.271). Catalysed by GDP-L-fucose synthase: fcl (Pla175_49310).
  UDP-N-acetyl-alpha-D-glucosamine <=> UDP-N-acetyl-D-mannosamine (R00420, EC 5.1.3.14). Catalysed by UDP-N-acetylglucosamine 2-epimerase (non-hydrolysing): wecB (Pla175_01790).
  Hexadecanoic acid <=> Palmitoyl-CoA. ATP + Hexadecanoic acid + CoA <=> AMP + Palmitoyl-CoA + Diphosphate (R01280, EC 6.2.1.3). Catalysed by long-chain-fatty-acid---CoA ligase: lcfB_1 (Pla175_06880), Pla175_40300.
  Ubiquinone + NADH + H+ => Ubiquinol + NAD+. Ubiquinone + NADH + H+ + 4 H+ <=> Ubiquinol + NAD+ + 4 H+ (R11945, EC 7.1.1.2). Catalysed by NADH-quinone oxidoreductase subunit A: ndhC (Pla175_33590); NADH-quinone oxidoreductase subunit B: nqo6 (Pla175_21360); NADH-quinone oxidoreductase subunit C: ndhJ (Pla175_33580); NADH-quinone oxidoreductase subunit D: ndhH (Pla175_33570); NADH-quinone oxidoreductase subunit H: nuoH (Pla175_39660); NADH-quinone oxidoreductase subunit I: ndhI (Pla175_33600); NADH-quinone oxidoreductase subunit J: nuoJ (Pla175_39650); NADH-quinone oxidoreductase subunit K: nuoK (Pla175_39630); NADH-quinone oxidoreductase subunit L: nuoL_2 (Pla175_36510), nuoL_3 (Pla175_39620); NADH-quinone oxidoreductase subunit M: nuoM_1 (Pla175_36500), nuoM_2 (Pla175_39610); NADH-quinone oxidoreductase subunit N: nuoN (Pla175_39600).
  D-Ribose 5-phosphate <=> 5-Phospho-alpha-D-ribose 1-diphosphate. ATP + D-Ribose 5-phosphate <=> AMP + 5-Phospho-alpha-D-ribose 1-diphosphate (R01049, EC 2.7.6.1). Catalysed by ribose-phosphate pyrophosphokinase: prs (Pla175_10770).
  2-Oxoadipate <=> Glutaryl-CoA. 2-Oxoadipate + CoA + NAD+ <=> Glutaryl-CoA + CO2 + NADH + H+ (R01933, EC 1.2.1.-). Catalysed by dihydrolipoyl dehydrogenase: lpdA, lpd3; 2-oxoglutarate dehydrogenase E2 component (dihydrolipoamide succinyltransferase): sucB.
  Malonyl-[acyl-carrier protein] + Hexadecanoyl-[acp] <=> 3-Oxostearoyl-[acp]. Hexadecanoyl-[acp] + Malonyl-[acyl-carrier protein] <=> 3-Oxostearoyl-[acp] + Acyl-carrier protein + CO2 (R07762, EC 2.3.1.179). Catalysed by 3-oxoacyl-[acyl-carrier-protein] synthase II: fabF_1, fabF_2, fabF_3, fabF_4, fabF_5, fabF_6.
  3-Oxostearoyl-[acp] <=> (3R)-3-Hydroxyoctadecanoyl-[acyl-carrier protein]. 3-Oxostearoyl-[acp] + NADPH + H+ <=> (3R)-3-Hydroxyoctadecanoyl-[acyl-carrier protein] + NADP+ (R07763, EC 1.1.1.100). Catalysed by 3-oxoacyl-[acyl-carrier protein] reductase: fabG_1, fabG_2, fabG_3, fabG_5, fabG_6.
  (3R)-3-Hydroxyoctadecanoyl-[acyl-carrier protein] <=> (2E)-Octadecenoyl-[acp]. (3R)-3-Hydroxyoctadecanoyl-[acyl-carrier protein] <=> (2E)-Octadecenoyl-[acp] + H2O (R07764, EC 2.3.1.-, 4.2.1.-). Catalysed by 3-hydroxyacyl-[acyl-carrier-protein] dehydratase: fabZ_1, fabZ_2, fabZ_3, fabZ_4.
  (2E)-Octadecenoyl-[acp] <=> Octadecanoyl-[acyl-carrier protein]. (2E)-Octadecenoyl-[acp] + NADH + H+ <=> Octadecanoyl-[acyl-carrier protein] + NAD+ (R07765, EC 1.3.1.9). Catalysed by enoyl-[acyl-carrier protein] reductase I: fabI_1, fabI_2.
  Octanoic acid <=> [Lipoyl-carrier protein E2]-N6-octanoyl-L-lysine. ATP + Octanoic acid + Lipoyl-carrier protein E2 <=> [Lipoyl-carrier protein E2]-N6-octanoyl-L-lysine + AMP + Diphosphate (R12429, EC 6.3.1.20). Catalysed by lipoate---protein ligase: lplA (Pla175_05720), lipM (Pla175_08590).
  Retinol <=> Retinal. Retinol + NAD+ <=> Retinal + NADH + H+ (R02124, EC 1.1.1.1). Catalysed by alcohol dehydrogenase: adhT_3 (Pla175_45490).
  CoA <=> Acyl-carrier protein. CoA + Apo-[acyl-carrier protein] <=> Adenosine 3',5'-bisphosphate + Acyl-carrier protein (R01625, EC 2.7.8.7, 2.7.8.-). Catalysed by holo-[acyl-carrier protein] synthase: acpS (Pla175_37050); 4'-phosphopantetheinyl transferase: sfp (Pla175_05790).
  (S)-3-Hydroxybutanoyl-CoA <=> (R)-3-Hydroxybutanoyl-CoA (R03276, EC 5.1.2.3). Catalysed by 3-hydroxyacyl-CoA dehydrogenase / enoyl-CoA hydratase / 3-hydroxybutyryl-CoA epimerase / enoyl-CoA isomerase: fadB.
  Propanoyl-CoA <=> Propanoyl phosphate. Propanoyl-CoA + Orthophosphate <=> Propanoyl phosphate + CoA (R00921, EC 2.3.1.8). Catalysed by putative phosphotransacetylase: pduL.
  Propanoyl-CoA <=> 2-Methylacetoacetyl-CoA. Propanoyl-CoA + Acetyl-CoA <=> CoA + 2-Methylacetoacetyl-CoA (R00927, EC 2.3.1.16). Catalysed by acetyl-CoA acyltransferase: fadA.
  Propanoyl-CoA <=> Succinyl-CoA. Propanoyl-CoA + Succinate <=> Succinyl-CoA + Propanoate (R11773, EC 2.8.3.27). Catalysed by propionyl-CoA:succinyl-CoA transferase: scpC (Pla175_02420).
  2,5-Dichloro-4-oxohex-2-enedioate <=> 2,5-Dichloro-carboxymethylenebut-2-en-4-olide. 2,5-Dichloro-carboxymethylenebut-2-en-4-olide + H2O <=> 2,5-Dichloro-4-oxohex-2-enedioate (R06835, EC 3.1.1.45). Catalysed by carboxymethylenebutenolidase: clcD (Pla175_38710).
  L-Glutamate <=> L-Glutamine. L-Glutamine + H2O <=> L-Glutamate + Ammonia (R00256, EC 3.5.1.2, 6.3.5.5). Catalysed by glutaminase: glsA1 (Pla175_37630); carbamoyl-phosphate synthase large subunit: carB; carbamoyl-phosphate synthase small subunit: carA; phosphoribosylformylglycinamidine synthase subunit PurQ / glutaminase: purQ.
  2-Oxoglutarate <=> L-Glutamate. 2 L-Glutamate + NADP+ <=> L-Glutamine + 2-Oxoglutarate + NADPH + H+ (R00114, EC 1.4.1.13). Catalysed by glutamate synthase (NADPH) large chain: gltB_1; glutamate synthase (NADPH) small chain: gltB_2.
  L-Glutamate <=> (S)-1-Pyrroline-5-carboxylate. (S)-1-Pyrroline-5-carboxylate + NAD+ + 2 H2O <=> L-Glutamate + NADH + H+ (R00707, EC 1.2.1.88). Catalysed by RHH-type transcriptional regulator, proline utilization regulon repressor / proline dehydrogenase / delta 1-pyrroline-5-carboxylate dehydrogenase: putA.
  (4R)-4-Hydroxy-2-oxoglutarate <=> L-erythro-4-Hydroxyglutamate. L-erythro-4-Hydroxyglutamate + 2-Oxoglutarate <=> (4R)-4-Hydroxy-2-oxoglutarate + L-Glutamate (R05052, EC 2.6.1.1). Catalysed by aspartate aminotransferase: aspC.
  L-erythro-4-Hydroxyglutamate <=> L-1-Pyrroline-3-hydroxy-5-carboxylate. L-1-Pyrroline-3-hydroxy-5-carboxylate + NAD+ + 2 H2O <=> L-erythro-4-Hydroxyglutamate + NADH + H+ (R04444, EC 1.2.1.88). Catalysed by RHH-type transcriptional regulator, proline utilization regulon repressor / proline dehydrogenase / delta 1-pyrroline-5-carboxylate dehydrogenase: putA.
  L-erythro-4-Hydroxyglutamate <=> L-1-Pyrroline-3-hydroxy-5-carboxylate. L-1-Pyrroline-3-hydroxy-5-carboxylate + NADP+ + 2 H2O <=> L-erythro-4-Hydroxyglutamate + NADPH + H+ (R04445, EC 1.2.1.88). Catalysed by RHH-type transcriptional regulator, proline utilization regulon repressor / proline dehydrogenase / delta 1-pyrroline-5-carboxylate dehydrogenase: putA.
  L-erythro-4-Hydroxyglutamate <=> L-4-Hydroxyglutamate semialdehyde. L-erythro-4-Hydroxyglutamate + NADH + H+ <=> L-4-Hydroxyglutamate semialdehyde + NAD+ + H2O (R05051, EC 1.2.1.88). Catalysed by RHH-type transcriptional regulator, proline utilization regulon repressor / proline dehydrogenase / delta 1-pyrroline-5-carboxylate dehydrogenase: putA.
  Glyoxylate <=> Glycolate. Glycolate + Acceptor <=> Glyoxylate + Reduced acceptor (R00476, EC 1.1.99.14). Catalysed by glycolate dehydrogenase FAD-linked subunit: Pla175_18920, Pla175_19060; glycolate dehydrogenase FAD-binding subunit: Pla175_19070; glycolate dehydrogenase iron-sulfur subunit: lutA_2, lutA_3.
  Glycolaldehyde <=> Glycolate. Glycolaldehyde + NAD+ + H2O <=> Glycolate + NADH + H+ (R01333, EC 1.2.1.21). Catalysed by lactaldehyde dehydrogenase / glycolaldehyde dehydrogenase: aldA (Pla175_25840).
  Hydroxypyruvate <=> 2-Hydroxy-3-oxopropanoate (R01394, EC 5.3.1.22). Catalysed by hydroxypyruvate isomerase: hyi (Pla175_41970).
  Glycine <=> L-2-Amino-3-oxobutanoic acid. Acetyl-CoA + Glycine <=> CoA + L-2-Amino-3-oxobutanoic acid (R00371, EC 2.3.1.29). Catalysed by glycine C-acetyltransferase: kbl (Pla175_48760).
  Glycine <=> L-Threonine. L-Threonine <=> Glycine + Acetaldehyde (R00751, EC 4.1.2.48). Catalysed by threonine aldolase: ltaA (Pla175_18330).
  L-Threonine <=> L-2-Amino-3-oxobutanoic acid. L-Threonine + NAD+ <=> L-2-Amino-3-oxobutanoic acid + NADH + H+ (R01465, EC 1.1.1.103). Catalysed by threonine 3-dehydrogenase: tdh (Pla175_48750).
  Acetate <=> Acetyl adenylate. ATP + Acetate <=> Diphosphate + Acetyl adenylate (R00316, EC 6.2.1.1). Catalysed by acetyl-CoA synthetase: acsA.
  Acetyl adenylate <=> Acetyl-CoA. Acetyl adenylate + CoA <=> AMP + Acetyl-CoA (R00236, EC 6.2.1.1). Catalysed by acetyl-CoA synthetase: acsA.
  Acetaldehyde <=> Acetate. Acetaldehyde + NAD+ + H2O <=> Acetate + NADH + H+ (R00710, EC 1.2.1.3). Catalysed by aldehyde dehydrogenase (NAD+): puuC.
  Acetaldehyde <=> Phosphonoacetaldehyde. Phosphonoacetaldehyde + H2O <=> Acetaldehyde + Orthophosphate (R00747, EC 3.11.1.1). Catalysed by phosphonoacetaldehyde hydrolase: phnX (Pla175_29150).
  alpha-D-Ribose 1,2-cyclic phosphate 5-phosphate <=> D-Ribose 1,5-bisphosphate. alpha-D-Ribose 1,2-cyclic phosphate 5-phosphate + H2O <=> D-Ribose 1,5-bisphosphate (R10205, EC 3.1.4.55). Catalysed by phosphoribosyl 1,2-cyclic phosphate phosphodiesterase: phnP (Pla175_15360).
  Methylglyoxal <=> Pyruvate. Methylglyoxal + NAD+ + H2O <=> Pyruvate + NADH + H+ (R00203, EC 1.2.1.22). Catalysed by lactaldehyde dehydrogenase / glycolaldehyde dehydrogenase: aldA.
  Acetyl phosphate <=> Acetate. Acetyl phosphate + H2O <=> Acetate + Orthophosphate (R00317, EC 3.6.1.7). Catalysed by acylphosphatase: yccX (Pla175_35610).
  Pyruvate <=> (S)-Lactate. (S)-Lactate + NAD+ <=> Pyruvate + NADH + H+ (R00703, EC 1.1.1.27). Catalysed by L-lactate dehydrogenase: ldh (Pla175_41170).
  Pyruvate <=> (R)-Lactate. (R)-Lactate + NAD+ <=> Pyruvate + NADH + H+ (R00704, EC 1.1.1.28). Catalysed by D-lactate dehydrogenase: ldhA (Pla175_23960).
  Pyruvate <=> L-Cysteine. L-Cysteine + H2O <=> Hydrogen sulfide + Pyruvate + Ammonia (R00782, EC 4.4.1.1). Catalysed by cystathionine gamma-lyase: metC.
  L-Cystine <=> Thiocysteine. L-Cystine + H2O <=> Pyruvate + Ammonia + Thiocysteine (R02408, EC 4.4.1.1). Catalysed by cystathionine gamma-lyase: metC.
  L-Cysteate <=> 3-Sulfopyruvate. L-Cysteate + 2-Oxoglutarate <=> 3-Sulfopyruvate + L-Glutamate (R02433, EC 2.6.1.1). Catalysed by aspartate aminotransferase: aspC.
  3-Sulfinylpyruvate <=> 3-Sulfino-L-alanine. 3-Sulfino-L-alanine + 2-Oxoglutarate <=> 3-Sulfinylpyruvate + L-Glutamate (R02619, EC 2.6.1.1). Catalysed by aspartate aminotransferase: aspC.
  L-Cysteine + [Enzyme]-cysteine <=> [Enzyme]-S-sulfanylcysteine. [Enzyme]-cysteine + L-Cysteine <=> [Enzyme]-S-sulfanylcysteine + L-Alanine (R07460, EC 2.8.1.7). Catalysed by cysteine desulfurase: iscS (Pla175_34950), nifS (Pla175_52180).
  3-Sulfino-L-alanine <=> Hypotaurine. 3-Sulfino-L-alanine <=> Hypotaurine + CO2 (R02466, EC 4.1.1.15). Catalysed by glutamate decarboxylase: gadB.
  Taurine <=> L-Cysteate. L-Cysteate <=> Taurine + CO2 (R01682, EC 4.1.1.15). Catalysed by glutamate decarboxylase: gadB.
  Mercaptopyruvate <=> L-Cysteine. L-Cysteine + 2-Oxoglutarate <=> Mercaptopyruvate + Glutamate (R00896, EC 2.6.1.1). Catalysed by aspartate aminotransferase: aspC.
  Phosphoenolpyruvate <=> Pyruvate. Nucleoside triphosphate + Pyruvate <=> NDP + Phosphoenolpyruvate (R02320, EC 2.7.1.40). Catalysed by pyruvate kinase: pyk.
  Oxaloacetate <=> L-Aspartate. L-Aspartate + H2O + Oxygen <=> Oxaloacetate + Ammonia + Hydrogen peroxide (R00357, EC 1.4.3.16). Catalysed by L-aspartate oxidase: nadB.
  2-Oxoglutarate <=> Succinyl-CoA. 2-Oxoglutarate + CoA + NAD+ <=> Succinyl-CoA + CO2 + NADH + H+ (R08549, EC 1.2.1.105). Catalysed by 2-oxoglutarate dehydrogenase E1 component: sucA; dihydrolipoyl dehydrogenase: lpdA, lpd3; 2-oxoglutarate dehydrogenase E2 component (dihydrolipoamide succinyltransferase): sucB.
  D-Glutamate <=> D-Glutamine. D-Glutamine + H2O <=> D-Glutamate + Ammonia (R01579, EC 3.5.1.2). Catalysed by glutaminase: glsA1; phosphoribosylformylglycinamidine synthase subunit PurQ / glutaminase: purQ.
  trans,trans-Farnesyl diphosphate <=> Squalene. 2 trans,trans-Farnesyl diphosphate + NADPH + H+ <=> Squalene + 2 Diphosphate + NADP+ (R06223, EC 2.5.1.21). Catalysed by farnesyl-diphosphate farnesyltransferase: crtB.
  2-Methylprop-2-enoyl-CoA <=> (S)-3-Hydroxyisobutyryl-CoA. 2-Methylprop-2-enoyl-CoA + H2O <=> (S)-3-Hydroxyisobutyryl-CoA (R04224, EC 4.2.1.17). Catalysed by 3-hydroxyacyl-CoA dehydrogenase / enoyl-CoA hydratase / 3-hydroxybutyryl-CoA epimerase / enoyl-CoA isomerase: fadB.
  (S)-Methylmalonate semialdehyde <=> Propanoyl-CoA. (S)-Methylmalonate semialdehyde + CoA + NAD+ <=> Propanoyl-CoA + CO2 + NADH + H+ (R00935, EC 1.2.1.27). Catalysed by malonate-semialdehyde dehydrogenase (acetylating) / methylmalonate-semialdehyde dehydrogenase: iolA.
  (S)-Methylmalonate semialdehyde <=> Methylmalonate. (S)-Methylmalonate semialdehyde + NAD+ + H2O <=> Methylmalonate + NADH + H+ (R03869, EC 1.2.1.3). Catalysed by aldehyde dehydrogenase (NAD+): puuC.
  D-Phenylalanine <=> Phenylpyruvate. D-Phenylalanine + H2O + Quinone <=> Phenylpyruvate + Ammonia + Hydroquinone (R01374, EC 1.4.5.1). Catalysed by D-amino-acid dehydrogenase: dadA (Pla175_21580).
  L-Phenylalanine <=> 2-Phenylacetamide. L-Phenylalanine + Oxygen <=> 2-Phenylacetamide + CO2 (R00698, EC 1.11.1.21). Catalysed by catalase-peroxidase: katG (Pla175_18240).
  Mandelonitrile <=> Prunasin. Prunasin + H2O <=> Mandelonitrile + D-Glucose (R02558, EC 3.2.1.21). Catalysed by beta-glucosidase: bglX (Pla175_13380).
  Prunasin <=> Amygdalin. Prunasin + D-Glucose <=> Amygdalin + H2O (R02985, EC 3.2.1.21). Catalysed by beta-glucosidase: bglX.
  Isoquercitrin <=> Rutin. Rutin + H2O <=> Isoquercitrin + beta-L-Rhamnose (R13063, EC 3.2.1.40). Catalysed by alpha-L-rhamnosidase: Pla175_19490, Pla175_20550, Pla175_22900, Pla175_23170, Pla175_23500, Pla175_38020, Pla175_38390, Pla175_42280.
  Quercetin <=> Isoquercitrin. Isoquercitrin + H2O <=> Quercetin + beta-D-Glucose (R13065, EC 3.2.1.21). Catalysed by beta-glucosidase: bglX.
  4-Coumaryl alcohol <=> p-Hydroxyphenyl lignin (R04007, EC 1.11.1.21). Catalysed by catalase-peroxidase: katG.
  Coniferyl alcohol <=> Guaiacyl lignin (R02596, EC 1.11.1.21). Catalysed by catalase-peroxidase: katG.
  Sinapyl alcohol <=> Syringyl lignin (R03919, EC 1.11.1.21). Catalysed by catalase-peroxidase: katG.
  Itaconate <=> Itaconyl-CoA. ATP + Itaconate + CoA <=> ADP + Orthophosphate + Itaconyl-CoA (R02404, EC 6.2.1.5). Catalysed by succinyl-CoA synthetase alpha subunit: sucD_1; succinyl-CoA synthetase beta subunit: sucC.
